One subsystem of AGORA2 Helicobacter pylori GAM250AFi, a genome-scale metabolic model of Helicobacter pylori GAM250AFi, version 2.01: 5 reactions and 6 genes.
Reactions are grouped by the subsystem they have in other AGORA2 strains.

1. L-arabinose isomerase, EC 5.3.1.4
   L-arabinose <=> L-Ribulose  (cytoplasm)
   Genes: HMPREF1411_RS09625

2. 2-dehydro-3-deoxygluconokinase, EC 2.7.1.178, 2.7.1.45
   2-Dehydro-3-deoxy-D-gluconate + ATP => 2-Dehydro-3-deoxy-D-gluconate 6-phosphate + ADP + H+  (cytoplasm)
   Genes: HMPREF1411_RS06905

3. D ribose aldose ketose isomerase
   D-ribose <=> D-ribulose  (cytoplasm)
   Genes: HMPREF1411_RS09160

4. L-ribulose-5-phosphate 3-epimerase
   L-Ribulose 5-phosphate <=> L-Xylulose 5-phosphate  (cytoplasm)
   Genes: 1159039.3.228_38.peg

5. xylose isomerase, EC 5.3.1.5
   aldehydo-D-xylose <=> D-xylulose  (cytoplasm)
   Genes: HMPREF1411_RS05885 or WP_001949664.1

Subsystem: Pentose and glucuronate interconversions